One subsystem of EMBL GEMs Staphylococcus xylosus HKUOPL8, a genome-scale metabolic model of Staphylococcus xylosus HKUOPL8: 23 reactions and 24 genes.
The model file names no subsystems; reactions are grouped by the subsystem or pathway that their identifiers have in BiGG, VMH, KEGG or MetaCyc, so a group may be only a fragment of its pathway.

- 4-Aminobutanoate + 2-Oxoglutarate -> L-Glutamate + Succinic semialdehyde in the cytosol. 4-aminobutyrate transaminase (EC 2.6.1.19), encoded by WP_038679154.1 or gabT.
- Acetyl-CoA + L-Glutamate -> N-Acetyl-L-glutamate + Coenzyme A + H+ in the cytosol. N-acetylglutamate synthase (EC 2.3.1.1), encoded by argJ.
- N-Acetyl-L-glutamate + ATP -> N-Acetyl-L-glutamyl 5-phosphate + ADP in the cytosol. Acetylglutamate kinase (EC 2.7.2.8), encoded by WP_038679210.1.
- N-Acetyl-L-glutamate 5-semialdehyde + Nicotinamide adenine dinucleotide phosphate + Phosphate <-> N-Acetyl-L-glutamyl 5-phosphate + H+ + Nicotinamide adenine dinucleotide phosphate - reduced in the cytosol. N-acetyl-g-glutamyl-phosphate reductase (EC 1.2.1.38), encoded by WP_029378093.1.
- N2-Acetyl-L-ornithine + 2-Oxoglutarate <-> N-Acetyl-L-glutamate 5-semialdehyde + L-Glutamate in the cytosol. Acetylornithine transaminase (EC 2.6.1.11), encoded by WP_029378092.1.
- N-Acetyl-L-glutamate 5-semialdehyde + H2O -> Acetate + L-Glutamate 5-semialdehyde in the cytosol. N-acetylornithine deacetylase, encoded by DYA11_RS00820.
- L-Glutamate 5-semialdehyde -> 1-Pyrroline-5-carboxylate + H+ + H2O in the cytosol. L-glutamate 5-semialdehyde dehydratase (spontaneous), spontaneous (no gene).
- 1-Pyrroline-5-carboxylate + 2 H2O + Nicotinamide adenine dinucleotide -> L-Glutamate + H+ + Nicotinamide adenine dinucleotide - reduced in the cytosol. 1-pyrroline-5-carboxylate dehydrogenase (EC 1.5.1.12), encoded by pruA.
- 1-Pyrroline-5-carboxylate + 2 H+ + Nicotinamide adenine dinucleotide phosphate - reduced -> Nicotinamide adenine dinucleotide phosphate + L-Proline in the cytosol. Pyrroline-5-carboxylate reductase (EC 1.5.1.2), encoded by WP_029377229.1.
- Flavin adenine dinucleotide oxidized + L-Proline -> 1-Pyrroline-5-carboxylate + Flavin adenine dinucleotide reduced + H+ in the cytosol. Proline dehydrogenase (EC 1.5.99.8), encoded by DYA11_RS05585.
- H2O + Nicotinamide adenine dinucleotide + Succinic semialdehyde -> 2 H+ + Nicotinamide adenine dinucleotide - reduced + Succinate in the cytosol. Succinate-semialdehyde dehydrogenase (NAD) (EC 1.2.1.24), encoded by DYA11_RS00815 or DYA11_RS12615.
- H2O + Nicotinamide adenine dinucleotide phosphate + Succinic semialdehyde -> 2 H+ + Nicotinamide adenine dinucleotide phosphate - reduced + Succinate in the cytosol. Succinate-semialdehyde dehydrogenase (NADP) (EC 1.2.1.79), encoded by DYA11_RS00815 or WP_038678912.1 or DYA11_RS01350.
- N2-Acetyl-L-ornithine + H2O -> Acetate + Ornithine in the cytosol. Acetylornithine deacetylase (EC 3.5.1.16), encoded by DYA11_RS00820.
- Carbamoyl phosphate + Ornithine <-> L-Citrulline + H+ + Phosphate in the cytosol. Ornithine carbamoyltransferase (EC 2.1.3.3), encoded by argF.
- L-Aspartate + ATP + L-Citrulline -> AMP + N(omega)-(L-Arginino)succinate + H+ + Diphosphate in the cytosol. Argininosuccinate synthase (EC 6.3.4.5), encoded by DYA11_RS09395.
- N(omega)-(L-Arginino)succinate <-> L-Arginine + Fumarate in the cytosol. Argininosuccinate lyase (EC 4.3.2.1), encoded by WP_038678220.1.
- L-Arginine + H+ -> Agmatine + CO2 in the cytosol. Arginine decarboxylase (EC 4.1.1.19), encoded by WP_038678827.1.
- Agmatine + H2O -> Putrescine + Urea in the cytosol. Agmatinase (EC 3.5.3.11), encoded by DYA11_RS11260 or rocF.
- 2-Oxoglutarate + Putrescine -> 4-Aminobutanal + L-Glutamate in the cytosol. Putrescine Transaminase (EC 2.6.1.82), no gene assigned.
- Ornithine -> Ammonium + L-Proline in the cytosol. Ornithine cyclodeaminase (EC 4.3.1.12), encoded by DYA11_RS11390.
- H+ + Ornithine -> CO2 + Putrescine in the cytosol. Ornithine Decarboxylase (EC 4.1.1.17), encoded by WP_038678827.1.
- 2-Oxoglutarate + Ornithine -> L-Glutamate + L-Glutamate 5-semialdehyde in the cytosol. Ornithine transaminase (EC 2.6.1.13), encoded by DYA11_RS09415.
- 2 ATP + L-Glutamine + H2O + Bicarbonate -> 2 ADP + Carbamoyl phosphate + L-Glutamate + 2 H+ + Phosphate in the cytosol. Carbamoyl-phosphate synthase (glutamine-hydrolysing) (EC 6.3.5.5), encoded by WP_038678329.1 and carB.

Subsystem: Arginine and proline metabolism